EMBL GEMs Pseudoglutamicibacter albus DNF00011: Transport, Outer Membrane Porin
Organism: Pseudoglutamicibacter albus DNF00011
21 reactions and 1 gene.
The model file names no subsystems; reactions are grouped by the subsystem or pathway that their identifiers have in BiGG, VMH, KEGG or MetaCyc, so a group may be only a fragment of its pathway.

1. LalaDgluMdapDala (pentapeptide) transport via diffusion (extracellular to periplasm)
   L-alanine-D-glutamate-meso-2,6-diaminoheptanedioate-D-alanine [extracellular space] <=> L-alanine-D-glutamate-meso-2,6-diaminoheptanedioate-D-alanine [periplasm]

2. Acetoacetate transport via diffusion (extracellular to periplasm)
   Acetoacetate [extracellular space] <=> Acetoacetate [periplasm]

3. GlcNAc-anhMurNAc transport via diffusion (extracellular to periplasm)
   N-Acetyl-D-glucosamine(anhydrous)N-Acetylmuramic acid [extracellular space] <=> N-Acetyl-D-glucosamine(anhydrous)N-Acetylmuramic acid [periplasm]

4. L-arginine transport via diffusion (extracellular to periplasm)
   L-Arginine [extracellular space] <=> L-Arginine [periplasm]

5. Calcium (Ca+2) transport via diffusion (extracellular to periplasm), EC 3.6.3.8
   Calcium [extracellular space] <=> Calcium [periplasm]

6. Cadmium (Cd+2) transport via diffusion (extracellular to periplasm)
   Cadmium [extracellular space] <=> Cadmium [periplasm]

7. Choline transport via diffusion (extracellular to periplasm)
   Choline [extracellular space] <=> Choline [periplasm]

8. Cobalt (Co+2) transport via diffusion (extracellular to periplasm)
   Co2+ [extracellular space] <=> Co2+ [periplasm]

9. Iron (II) transport via diffusion (extracellular to periplasm)
   Fe2+ [extracellular space] <=> Fe2+ [periplasm]

10. Glycero-3-phosphoethanolamine transport via diffusion (extracellular to periplasm)
   Sn-Glycero-3-phosphoethanolamine [extracellular space] <=> Sn-Glycero-3-phosphoethanolamine [periplasm]

11. L-glutamine transport via diffusion (extracellular to periplasm)
   L-Glutamine [extracellular space] <=> L-Glutamine [periplasm]

12. Glycerol-3-phosphate transport via diffusion (extracellular to periplasm)
   Glycerol 3-phosphate [extracellular space] <=> Glycerol 3-phosphate [periplasm]

13. H2O transport via diffusion (extracellular to periplasm)
   H2O [extracellular space] <=> H2O [periplasm]
   Genes: WP_035755473.1 (can also be spontaneous)

14. Mercury (Hg+2) transport via diffusion (extracellular to periplasm)
   Hg2+ [extracellular space] <=> Hg2+ [periplasm]

15. L-histidine transport via diffusion (extracellular to periplasm)
   L-Histidine [extracellular space] <=> L-Histidine [periplasm]

16. 3-(3-hydroxyphenyl)propionate transport via diffusion (extracellular to periplasm)
   3-(3-hydroxy-phenyl)propionate [extracellular space] <=> 3-(3-hydroxy-phenyl)propionate [periplasm]

17. Manganese (Mn+2) transport via diffusion (extracellular to periplasm)
   Mn2+ [extracellular space] <=> Mn2+ [periplasm]

18. Ammonia transport via diffusion (extracellular to periplasm)
   Ammonium [extracellular space] <=> Ammonium [periplasm]
   Genes: none (spontaneous)

19. Putrescine transport via diffusion (extracellular to periplasm)
   Putrescine [extracellular space] <=> Putrescine [periplasm]

20. Shikimate transport via diffusion (extracellular to periplasm)
   Shikimate [extracellular space] <=> Shikimate [periplasm]

21. Uracil transport via diffusion (extracellular to periplasm)
   Uracil [extracellular space] <=> Uracil [periplasm]